# Cardiolipin Biosynthesis CL(18:0/22:5(4Z,7Z,10Z,13Z,16Z)/18:2(9Z,12Z)/20:4(5Z,8Z,11Z,14Z)) (SMP0651258)

Organism: Rattus norvegicus
Category: Metabolite Pathway / Metabolic

## Description
Cardiolipin (CL) is an important component of the inner mitochondrial membrane where it constitutes about 20% of the total lipid composition. It is essential for the optimal function of numerous enzymes that are involved in mitochondrial energy metabolism (Wikipedia). Cardiolipin biosynthesis occurs mainly in the mitochondria, but there also exists an alternative synthesis route for CDP-diacylglycerol that takes place in the endoplasmic reticulum. This second route may supplement this pathway. All membrane-localized enzymes are coloured dark green in the image. First, dihydroxyacetone phosphate (or glycerone phosphate) from glycolysis is used by the cytosolic enzyme glycerol-3-phosphate dehydrogenase [NAD(+)] to synthesize sn-glycerol 3-phosphate. Second, the mitochondrial outer membrane enzyme glycerol-3-phosphate acyltransferase esterifies an acyl-group to the sn-1 position of sn-glycerol 3-phosphate to form 1-acyl-sn-glycerol 3-phosphate (lysophosphatidic acid or LPA). Third, the enzyme 1-acyl-sn-glycerol-3-phosphate acyltransferase converts LPA into phosphatidic acid (PA or 1,2-diacyl-sn-glycerol 3-phosphate) by esterifying an acyl-group to the sn-2 position of the glycerol backbone. PA is then transferred to the inner mitochondrial membrane to continue cardiolipin synthesis. Fourth, magnesium-dependent phosphatidate cytidylyltransferase catalyzes the conversion of PA into CDP-diacylglycerol. Fifth, CDP-diacylglycerol--glycerol-3-phosphate 3-phosphatidyltransferase synthesizes phosphatidylglycerophosphate (PGP). Sixth, phosphatidylglycerophosphatase and protein-tyrosine phosphatase dephosphorylates PGP to form phosphatidylglycerol (PG). Last, cardiolipin synthase catalyzes the synthesis of cardiolipin by transferring a phosphatidyl group from a second CDP-diacylglycerol to PG. It requires a divalent metal cation cofactor.

## References
PMID 15057822, PMID 22673903, PMID 15489334, PMID 15632090